# Cardiolipin Biosynthesis CL(22:5(7Z,10Z,13Z,16Z,19Z)/16:0/22:5(7Z,10Z,13Z,16Z,19Z)/18:2(9Z,12Z)) (SMP0095514, PW096535)

Organism: Rattus norvegicus
Category: Metabolic

## Reactions
1. NADH + Dihydroxyacetone phosphate + Hydrogen Ion => NAD + Glycerol 3-phosphate; enzyme: Glycerol-3-phosphate dehydrogenase [NAD(+)], cytoplasmic (Gpd1l)
2. Clupanodonoyl-CoA + Glycerol 3-phosphate => Coenzyme A + LPA(22:5(7Z,10Z,13Z,16Z,19Z)/0:0); enzyme: Glycerol-3-phosphate acyltransferase 2, mitochondrial (Gpat2)
3. Palmityl-CoA + LPA(22:5(7Z,10Z,13Z,16Z,19Z)/0:0) => Coenzyme A + PA(22:5(7Z,10Z,13Z,16Z,19Z)/16:0); enzyme: 1-acylglycerol-3-phosphate O-acyltransferase 1
4. Transport: PA(22:5(7Z,10Z,13Z,16Z,19Z)/16:0) [Mitochondrial Outer Membrane] => PA(22:5(7Z,10Z,13Z,16Z,19Z)/16:0) [Mitochondrial Inner Membrane]
5. Cytidine triphosphate + PA(22:5(7Z,10Z,13Z,16Z,19Z)/16:0) => Pyrophosphate + CDP-DG(22:5(7Z,10Z,13Z,16Z,19Z)/16:0); enzyme: Phosphatidate cytidylyltransferase (Cds2); EC 2.7.7.41
6. Glycerol 3-phosphate + CDP-DG(22:5(7Z,10Z,13Z,16Z,19Z)/16:0) => Cytidine monophosphate + PGP(22:5(7Z,10Z,13Z,16Z,19Z)/16:0); enzyme: CDP-diacylglycerol--glycerol-3-phosphate 3-phosphatidyltransferase (Pgs1); EC 2.7.8.5
7. PGP(22:5(7Z,10Z,13Z,16Z,19Z)/16:0) + Water => PG(22:5(7Z,10Z,13Z,16Z,19Z)/16:0) + Phosphate; enzyme: Phosphatidylglycerophosphatase and protein-tyrosine phosphatase 1 (Ptpmt1)
8. PG(22:5(7Z,10Z,13Z,16Z,19Z)/16:0) + CDP-DG(22:5(7Z,10Z,13Z,16Z,19Z)/18:2(9Z,12Z)) => Cytidine monophosphate + CL(22:5(7Z,10Z,13Z,16Z,19Z)/16:0/22:5(7Z,10Z,13Z,16Z,19Z)/18:2(9Z,12Z)); enzyme: Cardiolipin synthase (CMP-forming) (Crls1)

## Linked pathways
Glycolysis via Dihydroxyacetone phosphate

## Proteins
Phosphatidate cytidylyltransferase (Cds2, G3V8W2); Phosphatidylglycerophosphatase and protein-tyrosine phosphatase 1 (Ptpmt1, G3V7B6); CDP-diacylglycerol--glycerol-3-phosphate 3-phosphatidyltransferase (Pgs1, D4A5W8); Cardiolipin synthase (CMP-forming) (Crls1, Q5U2V5); Glycerol-3-phosphate dehydrogenase [NAD(+)] (Gpd1l, D3ZAP9); Glycerol-3-phosphate acyltransferase 2, mitochondrial (Gpat2, D3ZI76); 1-acylglycerol-3-phosphate O-acyltransferase 1

## Metabolites
CDP-DG(22:5(7Z,10Z,13Z,16Z,19Z)/16:0); CDP-DG(22:5(7Z,10Z,13Z,16Z,19Z)/18:2(9Z,12Z)); CL(22:5(7Z,10Z,13Z,16Z,19Z)/16:0/22:5(7Z,10Z,13Z,16Z,19Z)/18:2(9Z,12Z)); Clupanodonoyl-CoA; Coenzyme A; Cytidine monophosphate; Cytidine triphosphate; Dihydroxyacetone phosphate; Glycerol 3-phosphate; Hydrogen Ion; LPA(22:5(7Z,10Z,13Z,16Z,19Z)/0:0); NAD; NADH; PA(22:5(7Z,10Z,13Z,16Z,19Z)/16:0); PG(22:5(7Z,10Z,13Z,16Z,19Z)/16:0); PGP(22:5(7Z,10Z,13Z,16Z,19Z)/16:0); Palmityl-CoA; Phosphate; Pyrophosphate; Water

## Summary
Cardiolipin (CL) is an important component of the inner mitochondrial membrane where it constitutes about 20% of the total lipid composition. It is essential for the optimal function of numerous enzymes that are involved in mitochondrial energy metabolism (Wikipedia). Cardiolipin biosynthesis occurs mainly in the mitochondria, but there also exists an alternative synthesis route for CDP-diacylglycerol that takes place in the endoplasmic reticulum. This second route may supplement this pathway. All membrane-localized enzymes are coloured dark green in the image. First, dihydroxyacetone phosphate (or glycerone phosphate) from glycolysis is used by the cytosolic enzyme glycerol-3-phosphate dehydrogenase [NAD(+)] to synthesize sn-glycerol 3-phosphate. Second, the mitochondrial outer membrane enzyme glycerol-3-phosphate acyltransferase esterifies an acyl-group to the sn-1 position of sn-glycerol 3-phosphate to form 1-acyl-sn-glycerol 3-phosphate (lysophosphatidic acid or LPA). Third, the enzyme 1-acyl-sn-glycerol-3-phosphate acyltransferase converts LPA into phosphatidic acid (PA or 1,2-diacyl-sn-glycerol 3-phosphate) by esterifying an acyl-group to the sn-2 position of the glycerol backbone. PA is then transferred to the inner mitochondrial membrane to continue cardiolipin synthesis. Fourth, magnesium-dependent phosphatidate cytidylyltransferase catalyzes the conversion of PA into CDP-diacylglycerol. Fifth, CDP-diacylglycerol--glycerol-3-phosphate 3-phosphatidyltransferase synthesizes phosphatidylglycerophosphate (PGP). Sixth, phosphatidylglycerophosphatase and protein-tyrosine phosphatase dephosphorylates PGP to form phosphatidylglycerol (PG). Last, cardiolipin synthase catalyzes the synthesis of cardiolipin by transferring a phosphatidyl group from a second CDP-diacylglycerol to PG. It requires a divalent metal cation cofactor.